Pyruvate metabolism in Streptococcus agalactiae GB00679
Subsystem of AGORA2 Streptococcus agalactiae GB00679, a genome-scale metabolic model of Streptococcus agalactiae GB00679, version 2.01. It holds 23 reactions and 38 genes.

reaction | equation | compartment | EC | gene rule | PMID
aldehyde dehydrogenase (aminoacetaldehyde, nad[c]) | Aminoacetaldehyde + H2O + NAD+ <=> Glycine + 2 H+ + NADH | cytosol | 1.2.1.3 | WP_000323650.1 | -
acetate kinase | Acetate + ATP <=> Acetyl phosphate + ADP | cytosol | 2.7.2.1 | WP_000047534.1 or SAG0339_RS111125 | -
phosphotransacetylase | Acetyl-CoA + phosphate <=> Acetyl phosphate + CoA | cytosol | 2.3.1.8 | SAG0339_RS114465 or WP_032455382.1 | -
acetoin dehydrogenase | (R)-Acetoin + NAD+ => Diacetyl + H+ + NADH | cytosol | 1.1.1.5 | SAG0339_RS113545 | -
(R)-Acetoin racemase | (R)-Acetoin <=> (S)-Acetoin | cytosol | - | WP_000106178.1 or SAG0339_RS112115 or SAG0339_RS113085 | -
alcohol dehydrogenase (glycerol) | D-Glyceraldehyde + H+ + NADH <=> Glycerol + NAD+ | cytosol | 1.1.1.1 | SAG0339_RS113035 or QOR44_RS07990 or SAG0339_RS119970 or SAG0339_RS113420 | -
S lactate acetaldehyde lyase formate forming | L-lactate => Acetaldehyde + Formate | cytosol | - | SAG0339_RS119890 | -
acetaldehyde dehydrogenase (acetylating) | Acetaldehyde + CoA + NAD+ <=> Acetyl-CoA + H+ + NADH | cytosol | 1.2.1.10 | SAG0339_RS113035 | -
Acetyl-CoA:carbon-dioxide ligase (ADP-forming) | Acetyl-CoA + Carboxybiotin-carboxyl-carrier protein => Holocarboxylase (biotin covalent bound to Lys residue of apoC) + Malonyl-CoA | cytosol | 6.4.1.2 | SAG0339_RS116705 and SAG0339_RS116700 | -
L-Lactate dehydrogenase, irreversible | 2 Ferricytochrome c + L-lactate => 2 Ferrocytochrome C + 2 H+ + Pyruvate | cytosol | - | SAG0339_RS118595 or SAG0339_RS115340 or WP_000197060.1 or QOR44_RS04470 | -
2-aceto-2-hydroxybutanoate synthase | 2-Oxobutanoate + H+ + Pyruvate => (S)-2-Aceto-2-hydroxybutanoate + CO2 | cytosol | 2.2.1.6 | WP_000140346.1 | -
D-Lactate Dehydrogenase | D-lactate + NAD+ <=> H+ + NADH + Pyruvate | cytosol | 1.1.1.28 | SAG0339_RS117455 or SAG0339_RS117455 | -
pyruvate formate lyase | CoA + Pyruvate => Acetyl-CoA + Formate | cytosol | 2.3.1.54 | (SAG0339_RS118825 or SAG0339_RS113195) or (SAG0339_RS118855 or SAG0339_RS116150) | -
L-Lactate dehydrogenase (ubiquinone) | L-lactate + Ubiquinone-8 => Pyruvate + Ubiquinol-8 | cytosol | 1.1.2.3 | SAG0339_RS118595 or SAG0339_RS115340 or WP_000197060.1 or QOR44_RS04470 | -
L-Lactate dehydrogenase (menaquinone) | L-lactate + Menaquinone 8 => Menaquinol 8 + Pyruvate | cytosol | 1.1.2.3 | SAG0339_RS118595 or SAG0339_RS115340 or QOR44_RS04470 or WP_000197060.1 | -
Malic Enzyme (NADP) | L-malate + NADP+ => CO2 + NADPH + Pyruvate | cytosol | 1.1.1.40 | SAG0339_RS111680 | -
phosphoenolpyruvate carboxylase, reversible | H+ + Oxaloacetate + phosphate <=> CO2 + H2O + Phosphoenolpyruvate | cytosol | 4.1.1.31 | WP_000019267.1 or SAG0339_RS117770 | -
Dihydroxyacetone phosphotransferase | glycerone + Phosphoenolpyruvate => Dihydroxyacetone phosphate + Pyruvate | cytosol | 2.7.1.121 | SAG0339_RS119465 or SAG0339_RS119465 or SAG0339_RS119470 or SAG0339_RS119475 | -
Pyrophosphate:acetate phosphotransferase | Acetate + Diphosphate => Acetyl phosphate + phosphate | cytosol | - | arcC or SAG0339_RS112415 or SAG0339_RS112715 or arcC | -
D-Lactate dehydrogenase irreversible | 2 Ferricytochrome c + D-lactate => 2 Ferrocytochrome C + 2 H+ + Pyruvate | cytosol | 1.1.2.4, 1.1.2.5 | SAG0339_RS117455 | -
Hydroxyacylglutathione Hydrolase | H2O + (R)-S-lactoylglutathionate(1-) => Reduced glutathione + H+ + D-lactate | cytosol | 3.1.2.6 | SAG0339_RS113550 | -
Lactoylglutathione Lyase | Reduced glutathione + methylglyoxal => (R)-S-lactoylglutathionate(1-) | cytosol | 4.4.1.5 | SAG0339_RS111300 or gloA | -
D-lactate dehydrogenase | D-lactate + Ubiquinone-8 => Pyruvate + Ubiquinol-8 | cytosol | 1.1.2.4 | SAG0339_RS117455 | -

Genes: WP_000323650.1, SAG0339_RS113035, SAG0339_RS116705, SAG0339_RS116700, WP_000140346.1, WP_000047534.1, SAG0339_RS111125, SAG0339_RS113545, WP_000106178.1, SAG0339_RS112115, SAG0339_RS113085, QOR44_RS07990, SAG0339_RS119970, SAG0339_RS113420, SAG0339_RS119465, SAG0339_RS119470, SAG0339_RS119475, SAG0339_RS117455, SAG0339_RS113550, SAG0339_RS119890, SAG0339_RS111300, gloA, SAG0339_RS118595, SAG0339_RS115340, WP_000197060.1, QOR44_RS04470, SAG0339_RS111680, SAG0339_RS118825, SAG0339_RS113195, SAG0339_RS118855, SAG0339_RS116150, WP_000019267.1, SAG0339_RS117770, arcC, SAG0339_RS112415, SAG0339_RS112715, SAG0339_RS114465, WP_032455382.1